genome-scale metabolic model for Pseudomonas aeruginosa PAO1 (medeirosfilho1/Integration-paeruginosa), a genome-scale metabolic model of Pseudomonas aeruginosa PAO1: subsystems with one or two reactions

- H2O + AppppA <-> 2 ADP in the cytosol. P1,P4-Bis(5'-nucleosyl)-tetraphosphate nucleotidebisphosphohydrolase (EC 3.6.1.41), encoded by apaH [PA0590]. PROTEIN_ASSOCIATION: PA0590
PROTEIN_CLASS: 3.6.1.41
SOURCE: iMO1056|Opt208964
DGR: -9.31
DGR_ERROR: 0.75
KEGG: R00125
METACYC: 3.6.1.41-RXN.c
BIGG: AP4AH|AP4AHr
IMO1056: AP4AHr
KEGG_PATHWAY: Purine metabolism
METACYC_PATHWAY: null
MODELSEED_PATHWAY: null
REFERENCES: null
Subsystem: Ap4A biosynthesis

- S-Adenosyl-L-methionine + H+ -> CO2 + S-Adenosylmethioninamine in the cytosol. S-Adenosyl-L-methionine carboxy-lyase (EC 4.1.1.50), encoded by (speD [PA0654]) or (PA4773). PROTEIN_ASSOCIATION: SpeD or PA4773
PROTEIN_CLASS: 4.1.1.50
SOURCE: iMO1056|Opt208964
DGR: -3.09
DGR_ERROR: 0.54
KEGG: R00178
METACYC: SAMDECARB-RXN.c
BIGG: ADMDC|ADMDCr|SPE2
IMO1056: ADMDC
KEGG_PATHWAY: Cysteine and methionine metabolism|Arginine and proline metabolism
METACYC_PATHWAY: ARG+POLYAMINE-SYN|ARGSPECAT-PWY|BSUBPOLYAMSYN-PWY|Biosynthesis|POLYAMINSYN3-PWY|POLYAMSYN-PWY|PWY-6834|Polyamine-Biosynthesis|Spermidine-Biosynthesis
MODELSEED_PATHWAY: Scenario:Polyamine Metabolism/Putrescine to Spermidine;Scenario:Polyamine Metabolism/Spermidine to Spermine
REFERENCES: null
- H+ + 5-Methylthioadenosine + Spermidine <-> Putrescine + S-Adenosylmethioninamine in the cytosol. S-Adenosylmethioninamine:putrescine 3-aminopropyltransferase (EC 2.5.1.16), encoded by (speE [PA1687]) or (PA4774). PROTEIN_ASSOCIATION: SpeE or PA4774
PROTEIN_CLASS: 2.5.1.16
SOURCE: iMO1056|Opt208964
DGR: -10.46
DGR_ERROR: 2.37
KEGG: R01920
METACYC: SPERMIDINESYN-RXN.c
BIGG: SPMS
IMO1056: SPMS
KEGG_PATHWAY: Cysteine and methionine metabolism|Arginine and proline metabolism|Glutathione metabolism
METACYC_PATHWAY: ARG+POLYAMINE-SYN|BSUBPOLYAMSYN-PWY|Biosynthesis|POLYAMINSYN3-PWY|POLYAMSYN-PWY|Polyamine-Biosynthesis|Spermidine-Biosynthesis
MODELSEED_PATHWAY: Scenario:Polyamine Metabolism/Putrescine to Spermidine
REFERENCES: null
Subsystem: Spermidine biosynthesis

- UDP-glucose <-> UDP-galactose in the cytosol. UDPglucose 4-epimerase (EC 5.1.3.2), encoded by (galE [PA1384]) or (PA4068). PROTEIN_ASSOCIATION: GalE or PA4068
PROTEIN_CLASS: 5.1.3.2
SOURCE: iMO1056|Opt208964
DGR: 0
DGR_ERROR: 2
KEGG: R00291
METACYC: UDPGLUCEPIM-RXN.c.metaexp.CPD-12575
BIGG: GAL10|UDPG4E
IMO1056: UDPG4E
KEGG_PATHWAY: Galactose metabolism|Amino sugar and nucleotide sugar metabolism
METACYC_PATHWAY: Activation-Inactivation-Interconversion|Biosynthesis|CARBO-BIOSYNTHESIS|COLANSYN-PWY|Carbohydrates-Biosynthesis|Carbohydrates-Degradation|Cell-Structure-Biosynthesis|Cell-Wall-Biosynthesis|Degradation|GALACTOSE-DEGRADATION|Interconversion|PWY-3821|PWY-5114|PWY-6317|PWY-6397|PWY-6404|PWY-6527|SUGAR-NUCLEOT
Subsystem: UDP-D-galactose biosynthesis

- UDP-N-acetylglucosamine <-> UDP-N-acetyl-D-mannosamine in the cytosol. UDP-N-acetyl-D-glucosamine 2-epimerase (EC 5.1.3.14), encoded by wbpI [PA3148]. PROTEIN_ASSOCIATION: WbpI
PROTEIN_CLASS: 5.1.3.14
SOURCE: iMO1056|Opt208964
DGR: 0
DGR_ERROR: 2
KEGG: R00420
METACYC: UDPGLCNACEPIM-RXN.c
BIGG: UAG2E|UAG2Ei
IMO1056: UAG2E
KEGG_PATHWAY: Amino sugar and nucleotide sugar metabolism
METACYC_PATHWAY: Biosynthesis|Cell-Structure-Biosynthesis|ECASYN-PWY|TEICHOICACID-PWY
MODELSEED_PATHWAY: Scenario:Sialic Acid Metabolism/N acetylneuraminate to CMP N acetylneuraminate;Scenario:Sialic Acid Metabolism/Fructose6P to UDP N acetylglucosamine;Scenario:Sialic Acid Metabolism/N acetylneuraminate to N acetylglucosamine6P;Scenario:Sialic Acid Metabolism/UDP N a
Subsystem: UDP-N-acetyl-alpha-D-mannosaminouronate biosynthesis

- H2O + Formamide -> NH3 + Formate in the cytosol. Formamide amidohydrolase (EC 3.5.1.49), encoded by amiE [PA3366]. PROTEIN_ASSOCIATION: AmiE
PROTEIN_CLASS: 3.5.1.49
SOURCE: iMO1056
DGR: -17.82
DGR_ERROR: 0.94
KEGG: R00524
METACYC: FORMAMIDASE-RXN.c
BIGG: FORAMD
IMO1056: FORAMD
KEGG_PATHWAY: Glyoxylate and dicarboxylate metabolism|Nitrogen metabolism
METACYC_PATHWAY: null
MODELSEED_PATHWAY: null
REFERENCES: null
Subsystem: Cyanoamino acid metabolism

- H2O + NAD + Formaldehyde -> NADH + Formate + 2 H+ in the cytosol. Formaldehyde:NAD+ oxidoreductase (EC 1.2.1.46), encoded by fdhA [PA5421]. PROTEIN_ASSOCIATION: FdhA
PROTEIN_CLASS: 1.2.1.46
SOURCE: iMO1056
DGR: -9.8
DGR_ERROR: 1.36
KEGG: R00604
METACYC: FORMALDEHYDE-DEHYDROGENASE-RXN.c
BIGG: ALDD1|ALDD1x
IMO1056: ALDD1x
KEGG_PATHWAY: Chloroalkane and chloroalkene degradation|Methane metabolism
METACYC_PATHWAY: C1-COMPOUNDS|Degradation|FORMASS-PWY|Formaldehyde-Oxidation|PWY-1882
MODELSEED_PATHWAY: null
REFERENCES: null
Subsystem: Chloroalkane and chloroalkene degradation

- Ornithine + H+ -> CO2 + Putrescine in the cytosol. L-Ornithine carboxy-lyase (EC 4.1.1.17), encoded by speC [PA4519]. PROTEIN_ASSOCIATION: SpeC
PROTEIN_CLASS: 4.1.1.17
SOURCE: iMO1056|Opt208964
DGR: -3.09
DGR_ERROR: 0.54
KEGG: R00670
METACYC: ORNDECARBOX-RXN.c
BIGG: or NDC
IMO1056: ORNDC
KEGG_PATHWAY: Arginine and proline metabolism|Glutathione metabolism
METACYC_PATHWAY: AMINE-DEG|ARG+POLYAMINE-SYN|ARGININE-DEG|Amino-Acid-Degradation|Biosynthesis|Degradation|ORNARGDEG-PWY|ORNDEG-PWY|POLYAMINSYN3-PWY|POLYAMSYN-PWY|PWY-46|PWY-6305|Polyamine-Biosynthesis|Putrescine-Biosynthesis
MODELSEED_PATHWAY: Scenario:Arginine and Ornithine Degradation/Ornithine to Putrescine;Scenario:Arginine and Ornithine Degradation/Argi
Subsystem: Putrescine biosynthesis

- O2 + Catechol -> 2 H+ + cis,cis-Muconate in the cytosol. Catechol:oxygen 1,2-oxidoreductase(decyclizing) (EC 1.13.11.1), encoded by catA [PA2507]. PROTEIN_ASSOCIATION: CatA
PROTEIN_CLASS: 1.13.11.1
SOURCE: iMO1056|Opt208964
DGR: -96.52
DGR_ERROR: 1.56
KEGG: R00817
METACYC: CATECHOL-12-DIOXYGENASE-RXN.c
BIGG: CATA|CATDOX
IMO1056: CATA
KEGG_PATHWAY: Benzoate degradation
METACYC_PATHWAY: AROMATIC-COMPOUNDS-DEGRADATION|CATECHOL-ORTHO-CLEAVAGE-PWY|Catechol-Degradation|Degradation|MANDELATE-DEG|PWY-2504|PWY-5417|PWY-5431|PWY-6182|PWY-6954|PWY-6957
MODELSEED_PATHWAY: Scenario:Catechol branch of beta-ketoadipate pathway/Catechol to OxoadipylCoA
REFERENCES: null
- H+ + cis,cis-Muconate <-> Muconolactone in the cytosol. 2,5-Dihydro-5-oxofuran-2-acetate lyase (decyclizing) (EC 5.5.1.1), encoded by catB [PA2509]. PROTEIN_ASSOCIATION: CatB
PROTEIN_CLASS: 5.5.1.1
SOURCE: iMO1056|Opt208964
DGR: -0.18
DGR_ERROR: 1.48
KEGG: R03959|R06989
METACYC: MUCONATE-CYCLOISOMERASE-RXN.c
BIGG: CATB
IMO1056: CATB
KEGG_PATHWAY: null
METACYC_PATHWAY: AROMATIC-COMPOUNDS-DEGRADATION|CATECHOL-ORTHO-CLEAVAGE-PWY|Catechol-Degradation|Degradation|MANDELATE-DEG|PWY-2504|PWY-5417|PWY-5431|PWY-6182|PWY-6954|PWY-6957
MODELSEED_PATHWAY: Scenario:Catechol branch of beta-ketoadipate pathway/Catechol to OxoadipylCoA
REFERENCES: null
Subsystem: Chlorocyclohexane and chlorobenzene degradation

- ATP + Pseudouridine -> ADP + Pseudouridine 5'-phosphate in the cytosol. ATP:pseudouridine 5'-phosphotransferase (EC 2.7.1.83), no gene assigned. PROTEIN_ASSOCIATION: null
PROTEIN_CLASS: 2.7.1.83
SOURCE: Curation
DGR: -14.03
DGR_ERROR: 0.24
KEGG: R03315
METACYC: PSEUDOURIDINE-KINASE-RXN.c
BIGG: null
IMO1056: null
KEGG_PATHWAY: Pyrimidine metabolism
METACYC_PATHWAY: Degradation|NUCLEO-DEG|PWY-6019|Purine-Degradation
MODELSEED_PATHWAY: null
REFERENCES: null
- H2O + Pseudouridine 5'-phosphate <-> Uracil + ribose-5-phosphate in the cytosol. Uracil hydro-lyase (adding D-ribose 5-phosphate) (EC 3.2.-.-, 4.2.1.70), encoded by PA0733. PROTEIN_ASSOCIATION: PA0733
PROTEIN_CLASS: 4.2.1.70
SOURCE: iMO1056|Opt208964
DGR: -11.95
DGR_ERROR: 0.69
KEGG: R01055
METACYC: PSEUDOURIDYLATE-SYNTHASE-RXN.c
BIGG: null
IMO1056: YUMPS
KEGG_PATHWAY: Pyrimidine metabolism
METACYC_PATHWAY: Degradation|NUCLEO-DEG|PWY-6019|Purine-Degradation
MODELSEED_PATHWAY: null
REFERENCES: null
Subsystem: Pseudouridine degradation

- H2O + Agmatine <-> Urea + Putrescine in the cytosol. Agmatine amidinohydrolase (EC 3.5.3.11), encoded by (gpuA [PA0288]) or (gbuA [PA1421]). PROTEIN_ASSOCIATION: GpuA or GbuA
PROTEIN_CLASS: 3.5.3.7|3.5.3.11
SOURCE: iMO1056|Opt208964
DGR: -3.9
DGR_ERROR: 1.68
KEGG: R01157
METACYC: AGMATIN-RXN.c
BIGG: AGMT
IMO1056: AGMT
KEGG_PATHWAY: Arginine and proline metabolism
METACYC_PATHWAY: ARG+POLYAMINE-SYN|ARGDEG-PWY|ARGININE-DEG|Amino-Acid-Degradation|Biosynthesis|Degradation|ORNARGDEG-PWY|POLYAMSYN-PWY|PWY-40|PWY-6305|PWY0-823|Polyamine-Biosynthesis|Putrescine-Biosynthesis
MODELSEED_PATHWAY: Scenario:Arginine and Ornithine Degradation/Ornithine to Putrescine;Scenario:Arginine and Ornithine Degradation/Arginine to Glutamate;Scenario:Argini
- 2-Oxoglutarate + Putrescine -> L-Glutamate + 4-Aminobutanal in the cytosol. putrescine:2-oxoglutarate aminotransferase (EC 2.6.1.29, 2.6.1.82), encoded by spuC [PA0299]. PROTEIN_ASSOCIATION: SpuC
PROTEIN_CLASS: 2.6.1.82|2.6.1.29
SOURCE: iMO1056
DGR: -1
DGR_ERROR: 0.35
KEGG: R01155
METACYC: PUTTRANSAM-RXN.c
BIGG: PTRCTA
IMO1056: PTRCTA
KEGG_PATHWAY: Arginine and proline metabolism
METACYC_PATHWAY: AMINE-DEG|ARGDEG-PWY|ARGININE-DEG|Amino-Acid-Degradation|Degradation|ORNARGDEG-PWY|ORNDEG-PWY|PUTDEG-PWY|Putrescine-Degradation
MODELSEED_PATHWAY: Scenario:Arginine and Ornithine Degradation/Ornithine to Putrescine;Scenario:Arginine and Ornithine Degradation/Arginine to Glutamate;Scenario:Arginine and Ornithine Degradation/Ornithine to Proline;Scenario:Arginine and Or
Subsystem: Putrescine degradation

- Maltose <-> TRHL in the cytosol. Maltose alpha-D-glucosylmutase (EC 5.4.99.16), encoded by PA2152. PROTEIN_ASSOCIATION: PA2152
PROTEIN_CLASS: 3.2.1.1
SOURCE: iMO1056|Opt208964
DGR: 0
DGR_ERROR: 2
KEGG: R01557|R06218
METACYC: null
BIGG: MTI|TREHS
IMO1056: TREHS
KEGG_PATHWAY: Starch and sucrose metabolism
METACYC_PATHWAY: null
MODELSEED_PATHWAY: Scenario:Trehalose Biosynthesis/UDP glucose and Glucose6P to Trehalose;Scenario:Trehalose Biosynthesis/Maltose to Trehalose
REFERENCES: null
- Phosphate + H+ + TRHL <-> D-Glucose + Glucose-1-phosphate in the cytosol. alpha,alpha-Trehalose:orthophosphate beta-D-glucosyltransferase (EC 2.4.1.64), encoded by PA2152. PROTEIN_ASSOCIATION: PA2152
PROTEIN_CLASS: 2.4.1.231
SOURCE: Curation
DGR: -10.33
DGR_ERROR: 0.68
KEGG: R02727
METACYC: RXN-4441
BIGG: null
IMO1056: null
KEGG_PATHWAY: Starch and sucrose metabolism
METACYC_PATHWAY: null
MODELSEED_PATHWAY: Scenario:Trehalose Uptake and Utilization/Trehalose6P to Glucose and Glucose6P;Scenario:Trehalose Biosynthesis/UDP glucose and Glucose6P to Trehalose;Scenario:Trehalose Uptake and Utilization/Trehalose6P to Glucose6P;Scenario:Trehalose Uptake and Utilization/Trehalose to Glucose and Glucose6P;Scenario:Trehalose Biosynthesis/Maltose to Trehalose
REFERENCES: nu
Subsystem: Trehalose biosynthesis

- Chorismate <-> Isochorismate in the cytosol. Chorismate hydroxymutase (EC 5.4.4.2, 5.4.99.6), encoded by pchA [PA4231]. PROTEIN_ASSOCIATION: PchA
PROTEIN_CLASS: 5.4.4.2
SOURCE: iMO1056|Opt208964
DGR: 0
DGR_ERROR: 2
KEGG: R01717
METACYC: ISOCHORSYN-RXN.c
BIGG: ICH or Si|ICHORS|ICHORSi
IMO1056: ICHORSi
KEGG_PATHWAY: Ubiquinone and other terpenoid-quinone biosynthesis|Biosynthesis of siderophore group nonribosomal peptides
METACYC_PATHWAY: ALL-CHORISMATE-PWY|AROMATIC-COMPOUNDS-BIOSYN|BENZENOID-SYN|Biosynthesis|Cofactor-Biosynthesis|DHNA-Biosynthesis|Demethylmenaquinone-Biosynthesis|ENTBACSYN-PWY|Menaquinone-Biosynthesis|PHENYLPROPANOID-SYN|PWY-5791|PWY-5837|PWY-5838|PWY-5840|PWY-5845|PWY-5850|PWY-5860|PWY-5861|PWY
- Isochorismate -> Pyruvate + SALC in the cytosol. Isochorismate-pyruvate lyase (EC 4.2.99.21), encoded by pchB [PA4230]. PROTEIN_ASSOCIATION: PchB
PROTEIN_CLASS: 4.1.99.21
SOURCE: Curation
DGR: -35.73
DGR_ERROR: 1.59
KEGG: R06602
METACYC: RXN-1981.c
BIGG: null
IMO1056: null
KEGG_PATHWAY: Biosynthesis of siderophore group nonribosomal peptides
METACYC_PATHWAY: AROMATIC-COMPOUNDS-BIOSYN|BENZENOID-SYN|Biosynthesis|PHENYLPROPANOID-SYN|PWY-6406|SECONDARY-METABOLITE-BIOSYNTHESIS|Salicylate-Biosynthesis
MODELSEED_PATHWAY: null
REFERENCES: null
Subsystem: Salicylate biosynthesis

- H2O + H+ + 2-Phenylacetamide <-> NH3 + PACT in the cytosol. 2-phenylacetamide amidohydrolase (EC 3.5.1.4), encoded by (PA0202) or (PA0704) or (amiE [PA3366]) or (PA4163) or (PA4342). PROTEIN_ASSOCIATION: PA0202 or PA0704 or AmiE or PA4163 or PA4342
PROTEIN_CLASS: 3.5.1.4
SOURCE: Opt208964
DGR: -4.72
DGR_ERROR: 0.88
KEGG: R02540
METACYC: RXN-12492.c
BIGG: null
IMO1056: null
KEGG_PATHWAY: Phenylalanine metabolism|Styrene degradation
METACYC_PATHWAY: null
MODELSEED_PATHWAY: null
REFERENCES: null
- Acetyl-CoA + Acrylate <-> Acetate + Acrylyl-CoA in the cytosol. Acrylate:CoA transferase (EC 2.8.3.12), encoded by PA0226 and PA0227. PROTEIN_ASSOCIATION: PA0226 and PA0227
PROTEIN_CLASS: 2.8.3.12
SOURCE: Curation
DGR: -1.54
DGR_ERROR: 0.52
KEGG: R05509
METACYC: null
BIGG: null
IMO1056: null
KEGG_PATHWAY: Styrene degradation
METACYC_PATHWAY: null
MODELSEED_PATHWAY: null
REFERENCES: null
Subsystem: Styrene degradation

- H2O + Isochorismate -> Pyruvate + 2,3-Dihydroxy-2,3-dihydrobenzoate in the cytosol. Isochorismate pyruvate-hydrolase (EC 3.3.2.1), encoded by (phzD2 [PA1902]) or (phzD1 [PA4213]). PROTEIN_ASSOCIATION: PhzD2 or PhzD1
PROTEIN_CLASS: 3.3.2.1
SOURCE: iMO1056|Opt208964
DGR: -12.22
DGR_ERROR: 0.91
KEGG: R03037
METACYC: ISOCHORMAT-RXN.c
BIGG: null
IMO1056: ICHORT
KEGG_PATHWAY: Biosynthesis of siderophore group nonribosomal peptides
METACYC_PATHWAY: ALL-CHORISMATE-PWY|AROMATIC-COMPOUNDS-BIOSYN|Biosynthesis|ENTBACSYN-PWY|PWY-5901|PWY-5903|PWY-6374|Siderophores-Biosynthesis
MODELSEED_PATHWAY: null
REFERENCES: null
Subsystem: Biosynthesis of siderophore group nonribosomal peptides

- O2 + L-Tryptophan -> H2O + CO2 + Indole-3-acetamide in the cytosol. L-Tryptophan:oxygen 2-oxidoreductase(decarboxylating) (EC 1.13.12.3), no gene assigned. PROTEIN_ASSOCIATION: null
PROTEIN_CLASS: 1.13.12.3
SOURCE: Curation
DGR: -109.26
DGR_ERROR: 1.04
KEGG: R00679
METACYC: TRYPTOPHAN-2-MONOOXYGENASE-RXN.c
BIGG: null
IMO1056: null
KEGG_PATHWAY: Tryptophan metabolism
METACYC_PATHWAY: Auxin-Biosynthesis|Biosynthesis|HORMONE-SYN|PWY-3161|Plant-Hormone-Biosynthesis
MODELSEED_PATHWAY: Scenario:Aromatic amino acid degradation/Phenylalanine to Tyrosine;Scenario:Aromatic amino acid degradation/Homoprotocatechuate to Pyruvate and Succinate semialdehyde;Scenario:Aromatic amino acid degradation/Tyrosine to Tyramine
REFERENCES: null
- H2O + Indole-3-acetamide -> NH3 + Indoleacetate in the cytosol. Indole-3-acetamide amidohydrolase (EC 3.5.1.4), encoded by (PA0202) or (PA0704) or (amiE [PA3366]) or (PA4163) or (PA4342). PROTEIN_ASSOCIATION: PA0202 or PA0704 or AmiE or PA4163 or PA4342
PROTEIN_CLASS: 3.5.1.4
SOURCE: Opt208964
DGR: -4.72
DGR_ERROR: 0.88
KEGG: R03096
METACYC: RXNN-404.c
BIGG: AMD2_3
IMO1056: null
KEGG_PATHWAY: Tryptophan metabolism
METACYC_PATHWAY: Auxin-Biosynthesis|Biosynthesis|HORMONE-SYN|PWY-3161|PWY-5025|PWY-581|Plant-Hormone-Biosynthesis
MODELSEED_PATHWAY: Scenario:Aromatic amino acid degradation/Phenylalanine to Tyrosine;Scenario:Aromatic amino acid degradation/Homoprotocatechuate to Pyruvate and Succinate semialdehyde;Scenario:Aromatic amino acid degradation/Tyrosine to Tyramine
REFERENC
Subsystem: Tryptophan metabolism

- H2O + ATP + Selenide <-> Phosphate + AMP + 2 H+ + Selenophosphate in the cytosol. ATP:selenide, water phosphotransferase (EC 2.7.9.3), encoded by selD [PA1642]. PROTEIN_ASSOCIATION: SelD
PROTEIN_CLASS: 2.7.9.3
SOURCE: iMO1056
DGR: null
DGR_ERROR: null
KEGG: R03595
METACYC: null
BIGG: SELNPS|SELNPSr
IMO1056: SELNPSr
KEGG_PATHWAY: Selenocompound metabolism
METACYC_PATHWAY: null
MODELSEED_PATHWAY: null
REFERENCES: null
- 2 H+ + Selenophosphate + L-Seryl-tRNA(Ser) -> Phosphate + L-Selenocysteinyl-tRNA(Ser) in the cytosol. L-Seryl-tRNA(Ser):selenophosphate seleniumtransferase (EC 2.9.1.1), encoded by selA [PA4808]. PROTEIN_ASSOCIATION: SelA
PROTEIN_CLASS: 2.9.1.1
SOURCE: Curation
DGR: null
DGR_ERROR: null
KEGG: R03905
METACYC: null
BIGG: null
IMO1056: null
KEGG_PATHWAY: null
METACYC_PATHWAY: null
MODELSEED_PATHWAY: null
REFERENCES: null
Subsystem: Selenocysteine biosynthesis

- NH3 + Acrylate -> H2O + Acrylamide in the cytosol. AMID5 (EC 3.5.1.4), encoded by (PA0202) or (PA0704) or (amiE [PA3366]) or (PA4163) or (PA4342). PROTEIN_ASSOCIATION: PA0202 or PA0704 or AmiE or PA4163 or PA4342
PROTEIN_CLASS: 3.5.1.4
SOURCE: Opt208964
DGR: 4.72
DGR_ERROR: 0.88
KEGG: R05551
METACYC: R311-RXN.c
BIGG: AMID5
IMO1056: null
KEGG_PATHWAY: Styrene degradation
METACYC_PATHWAY: Degradation|Other-Degradation|P344-PWY
MODELSEED_PATHWAY: null
REFERENCES: null
Subsystem: Acrylonitrile degradation

- ATP + H+ + Lipoate -> PPi + Lipoyl-AMP in the cytosol. ATP:lipoate adenylyltransferase (EC 2.7.7.63), encoded by PA4286. PROTEIN_ASSOCIATION: PA4286
PROTEIN_CLASS: 2.7.7.63
SOURCE: Opt208964
DGR: -11.13
DGR_ERROR: 0.69
KEGG: R07770
METACYC: null
BIGG: null
IMO1056: null
KEGG_PATHWAY: Lipoic acid metabolism
METACYC_PATHWAY: null
MODELSEED_PATHWAY: null
REFERENCES: null
Subsystem: Lipoic acid metabolism

- ATP + L-Tyrosine + L-Cysteine + 1-deoxy-D-xylulose5-phosphate -> H2O + CO2 + PPi + AMP + L-Alanine + 4-Methyl-5--2-phosphoethyl-thiazole + 4-Hydroxy-benzylalcohol in the cytosol. thiazole phosphate synthesis, encoded by iscS [PA3814]. PROTEIN_ASSOCIATION: IscS
PROTEIN_CLASS: null
SOURCE: Opt208964
DGR: -57.03
DGR_ERROR: 1.76
KEGG: null
METACYC: null
BIGG: THZPSN
IMO1056: null
KEGG_PATHWAY: null
METACYC_PATHWAY: null
MODELSEED_PATHWAY: null
REFERENCES: null
Subsystem: Thiazole phosphate synthesis

- H2O + FAD + Spermidine -> 4-Aminobutanal + 1,3-Propanediamine + FADH2 in the cytosol. Spermidine dehydrogenase, encoded by spdH [PA3713]. PROTEIN_ASSOCIATION: SpdH
PROTEIN_CLASS: 1.5.99.6
SOURCE: iMO1056
DGR: 3.657
DGR_ERROR: 2.02269
KEGG: null
METACYC: null
BIGG: null
IMO1056: SPMDDH
KEGG_PATHWAY: null
METACYC_PATHWAY: null
MODELSEED_PATHWAY: null
REFERENCES: null
Subsystem: Spermine and spermidine degradation

- H2O + Glucurone <-> H+ + Glucuronate in the cytosol. D-Glucuronolactone lactonohydrolase (EC 3.1.1.19), no gene assigned. PROTEIN_ASSOCIATION: null
PROTEIN_CLASS: 3.1.1.19
SOURCE: Curation
DGR: -8.04
DGR_ERROR: 1.4
KEGG: R01483
METACYC: null
BIGG: null
IMO1056: null
KEGG_PATHWAY: Ascorbate and aldarate metabolism
METACYC_PATHWAY: null
MODELSEED_PATHWAY: null
REFERENCES: null
- H2O + Glucuronamide -> NH3 + Glucuronate in the cytosol. Glucuronamidase, encoded by (PA0202) or (PA0704) or (amiE [PA3366]) or (PA4163) or (PA4342). PROTEIN_ASSOCIATION: PA0202 or PA0704 or AmiE or PA4163 or PA4342
PROTEIN_CLASS: 3.5.1.4
SOURCE: Curation
DGR: 0
DGR_ERROR: 2
KEGG: null
METACYC: null
BIGG: null
IMO1056: null
KEGG_PATHWAY: null
METACYC_PATHWAY: null
MODELSEED_PATHWAY: null
REFERENCES: null
Subsystem: Ascorbate and aldarate metabolism

- H2O + TRHL -> 2 D-Glucose in the periplasm. Alpha,alpha-Trehalose glucohydrolase (periplasm) (EC 3.2.1.28), encoded by treA [PA2416]. PROTEIN_ASSOCIATION: TreA
PROTEIN_CLASS: 3.2.1.28
SOURCE: iMO1056|Opt208964
DGR: -3.11
DGR_ERROR: 0.69
KEGG: R00010|R06103
METACYC: null
BIGG: ATH1|NTH1|NTH2|TREH
IMO1056: TREH
KEGG_PATHWAY: Starch and sucrose metabolism
METACYC_PATHWAY: null
MODELSEED_PATHWAY: Scenario:Trehalose Uptake and Utilization/Trehalose to Glucose;Scenario:Trehalose Uptake and Utilization/Trehalose6P to Glucose and Glucose6P;Scenario:Trehalose Uptake and Utilization/Trehalose6P to Glucose6P;Scenario:Trehalose Uptake and Utilization/Trehalose to Glucose and Glucose6P
REFERENCES: null
Subsystem: Starch and sucrose metabolism

- ATP -> PPi + cAMP in the cytosol. ATP pyrophosphate-lyase (cyclizing) (cytoplasm) (EC 4.6.1.1), encoded by cyaA [PA5272]. PROTEIN_ASSOCIATION: CyaA
PROTEIN_CLASS: 4.6.1.1
SOURCE: iMO1056|Opt208964
DGR: -8.48
DGR_ERROR: 2.18
KEGG: R00089
METACYC: ADENYLATECYC-RXN.c
BIGG: ADNCYC|CYR1
IMO1056: ADNCYC
KEGG_PATHWAY: Purine metabolism
METACYC_PATHWAY: null
MODELSEED_PATHWAY: null
REFERENCES: null
Subsystem: cAMP biosynthesis

- UTP + Glucose-1-phosphate -> PPi + UDP-glucose in the cytosol. UTP:alpha-D-glucose-1-phosphate uridylyltransferase (EC 2.7.7.9), encoded by galU [PA2023]. PROTEIN_ASSOCIATION: GalU
PROTEIN_CLASS: 2.7.7.9
SOURCE: iMO1056|Opt208964
DGR: 1.07
DGR_ERROR: 0.75
KEGG: R00289
METACYC: GLUC1PURIDYLTRANS-RXN.c.metaexp.CPD-12575|RXN-11505.c.metaexp.CPD-12575_GLC-1-P|RXN-11988.c.metaexp.CPD-12575_UTP
BIGG: GALU|GALUi|UGP1|YHL012W
IMO1056: GALU|GALUi
KEGG_PATHWAY: Pentose and glucuronate interconversions|Galactose metabolism|Starch and sucrose metabolism|Amino sugar and nucleotide sugar metabolism
METACYC_PATHWAY: Activation-Inactivation-Interconversion|Antibiotic-Biosynthesis|Ascorbate-Biosynthesis|Biosynthesis|CARBO-BIOSYNTHESIS|COLANSYN-PWY|Carbohydrates-
Subsystem: UDP-glucose biosynthesis

- H2O + NAD + Benzaldehyde <-> NADH + 2 H+ + Benzoate in the cytosol. Benzaldehyde:NAD+ oxidoreductase (cytoplasm) (EC 1.2.1.28, 1.2.1.29), encoded by (PA0219) or (PA0366) or (PA0747) or (PA1027) or (PA1601) or (PA2125) or (PA2217) or (PA2378) or (PA3504) or (PA4073) or (PA4189) or (PA4899) or (PA5312). PROTEIN_ASSOCIATION: PA0219 or PA0366 or PA0747 or PA1027 or PA1601 or PA2125 or PA2217 or PA2378 or PA3504 or PA4073 or PA4189 or PA4899 or PA5312
PROTEIN_CLASS: 1.2.1.28
SOURCE: Curation
DGR: -9.8
DGR_ERROR: 1.18
KEGG: R01419|R01486
METACYC: BENZALDEHYDE-DEHYDROGENASE-NAD+-RXN.c
BIGG: BZDH
IMO1056: null
KEGG_PATHWAY: Toluene degradation|Aminobenzoate degradation
METACYC_PATHWAY: AROMATIC-COMPOUNDS-DEGRADATION|BENZENOID-SYN|Benzoate-Biosynthesis|Biosynthesis|Degradation|MANDELATE-DEG|PHENYLPROPANOID-SYN|PWY-1501|PWY-2504|PWY-5178|PWY-5183|PWY-6444|PWY-6446|PWY-6763|PWY-6766|PWY-6954|PWY-6957|
- H2O + NADP + Benzaldehyde <-> NADPH + 2 H+ + Benzoate in the cytosol. Benzaldehyde:NADP+ oxidoreductase (cytoplasm) (EC 1.2.1.7), encoded by (PA0219) or (PA0366) or (PA0747) or (PA1027) or (PA1601) or (PA2125) or (PA2217) or (PA2378) or (PA3504) or (PA4073) or (PA4189) or (PA4899) or (PA5312). PROTEIN_ASSOCIATION: PA0219 or PA0366 or PA0747 or PA1027 or PA1601 or PA2125 or PA2217 or PA2378 or PA3504 or PA4073 or PA4189 or PA4899 or PA5312
PROTEIN_CLASS: 1.2.1.28
SOURCE: Curation
DGR: -9.8
DGR_ERROR: 1.18
KEGG: R01420
METACYC: BENZALDEHYDE-DEHYDROGENASE-NADP+-RXN.c
BIGG: null
IMO1056: null
KEGG_PATHWAY: Toluene degradation|Aminobenzoate degradation
METACYC_PATHWAY: AROMATIC-COMPOUNDS-DEGRADATION|Degradation|MANDELATE-DEG|PWY-1501|PWY-2504|PWY-6954|PWY-6957
MODELSEED_PATHWAY: null
REFERENCES: null
Subsystem: Toluene degradation

- H2O + Penam <-> H+ + Penicilloic acid in the periplasm. Beta-Lactam resistance (periplasm) (EC 3.5.2.6), encoded by (ampC [PA4110]) or (PA5514). PROTEIN_ASSOCIATION: PA5514 or AmpC
PROTEIN_CLASS: 3.5.2.6
SOURCE: iMO1056
DGR: 28.35
DGR_ERROR: 1.58
KEGG: R06363
METACYC: null
BIGG: BLACT
IMO1056: BLACT
KEGG_PATHWAY: Penicillin and cephalosporin biosynthesis
METACYC_PATHWAY: null
MODELSEED_PATHWAY: null
REFERENCES: null
Subsystem: beta-Lactam resistance

- H+ + Lipoamide + 3MOP -> CO2 + S-(2-Methylbutanoyl)-dihydrolipoamide in the cytosol. (S)-3-Methyl-2-oxopentanoate:[dihydrolipoyllysine-residue, encoded by (lpdG [PA1587] and bkdA1 [PA2247] and bkdA2 [PA2248] and bkdB [PA2249]) or (bkdA1 [PA2247] and bkdA2 [PA2248] and bkdB [PA2249] and lpdV [PA2250]) or (bkdA1 [PA2247] and bkdA2 [PA2248] and bkdB [PA2249] and PA3415) or (bkdA1 [PA2247] and bkdA2 [PA2248] and bkdB [PA2249] and PA4152) or (bkdA1 [PA2247] and bkdA2 [PA2248] and bkdB [PA2249] and lpd3 [PA4829]). PROTEIN_ASSOCIATION: BkdA1 and BkdA2 and BkdB and (LpdG or LpdV or Lpd3 or PA3415 or PA4152)
PROTEIN_CLASS: 1.2.4.4
SOURCE: iMO1056
DGR: -9.68
DGR_ERROR: 1.95
KEGG: R04225
METACYC: METHYLVALERATE-RXN
BIGG: ODH2i
IMO1056: ODH2i
KEGG_PATHWAY: 2-oxoisovalerate decarboxylation to isobutanoyl-CoA
METACYC_PATHWAY: null
MODELSEED_PATHWAY: null
REFERENCES: null
- 2-Methylbutyryl-CoA + Dihydrolipoamide <-> CoA + S-(2-Methylbutanoyl)-dihydrolipoamide in the cytosol. (S)-2-methylbutanoyl-CoA:enzyme N6-(dihydrolipoyl)lysine (EC 2.3.1.168), encoded by (lpdG [PA1587] and bkdA1 [PA2247] and bkdA2 [PA2248] and bkdB [PA2249]) or (bkdA1 [PA2247] and bkdA2 [PA2248] and bkdB [PA2249] and lpdV [PA2250]) or (bkdA1 [PA2247] and bkdA2 [PA2248] and bkdB [PA2249] and PA3415) or (bkdA1 [PA2247] and bkdA2 [PA2248] and bkdB [PA2249] and PA4152) or (bkdA1 [PA2247] and bkdA2 [PA2248] and bkdB [PA2249] and lpd3 [PA4829]). PROTEIN_ASSOCIATION: BkdA1 and BkdA2 and BkdB and (LpdG or LpdV or Lpd3 or PA3415 or PA4152)
PROTEIN_CLASS: 2.3.1.168
SOURCE: iMO1056
DGR: 0
DGR_ERROR: 2
KEGG: R03174
METACYC: MBCOA-DHLIPOAMIDE-RXN
BIGG: null
IMO1056: 2MBDT
KEGG_PATHWAY: 2-oxoisovalerate decarboxylation to isobutanoyl-CoA
METACYC_PATHWAY: null
MODELSEED_PATHWAY: null
REFERENCES: null
Subsystem: Isoleucine degradation